Lactobacillus plantarum strain UC8491 (Tjmoutinho/Lactobacillus): Steroid biosynthesis
Organism: Lactiplantibacillus plantarum
3 reactions and 1 gene.
The model file names no subsystems; reactions are grouped by the subsystem or pathway that their identifiers have in BiGG, VMH, KEGG or MetaCyc, so a group may be only a fragment of its pathway.

reaction | equation | compartment | EC | gene rule | PMID
rxn07312_c: rxn07312 | S-Adenosyl-L-methionine + Cycloartenol ⇌ S-Adenosyl-homocysteine + H+ + 24-Methylenecycloartanol | cytosol | 2.1.1.41 | 1590_._262_._peg_._1263 | -
rxn03063_c: S-Adenosyl-L-methionine:zymosterol C-methyltransferase | S-Adenosyl-L-methionine + Zymosterol ⇌ S-Adenosyl-homocysteine + H+ + Fecosterol | cytosol | 2.1.1.41 | 1590_._262_._peg_._1263 | -
rxn02290_c: (S)-2,3-Epoxysqualene mutase (cyclizing, lanosterol-forming) | Lanosterol → Squalene 2,3-oxide | cytosol | 5.4.99.7 | - | -